208479.0 (lanl/friendlyNets): Lipopolysaccharide biosynthesis
Organism: Enterocloster bolteae
8 reactions and 9 genes.
The model file names no subsystems; reactions are grouped by the subsystem or pathway that their identifiers have in BiGG, VMH, KEGG or MetaCyc, so a group may be only a fragment of its pathway.

1. phosphoenolpyruvate:D-arabinose-5-phosphate C-(1-carboxyvinyl)transferase (phosphate-hydrolysing, 2-carboxy-2-oxoethyl-forming), EC 2.5.1.55, 4.1.2.16
   D-Arabinose5-phosphate + H2O + Phosphoenolpyruvate => 3-Deoxy-D-manno-octulosonate8-phosphate + Phosphate  (cytosol)
   Genes: UOX68346.1

2. 3-Deoxy-D-manno-octulosonate-8-phosphate 8-phosphohydrolase, EC 3.1.3.45
   H2O + 3-Deoxy-D-manno-octulosonate8-phosphate => KDO + Phosphate  (cytosol)
   Genes: UOX68345.1

3. D-glycero-beta-D-manno-heptose 1,7-bisphosphate 7-phosphohydrolase, EC 3.1.3.82
   D-Glycero-D-manno-heptose1-7-bisphosphate + H2O => D-Glycero-D-manno-heptose1-phosphate + Phosphate  (cytosol)
   Genes: UOX68810.1

4. D-glycero-beta-D-manno-heptose-7-phosphate aldose-ketose-isomerase, EC 5.3.1.28
   Sedoheptulose7-phosphate <=> D-Glycero-D-manno-heptose7-phosphate  (cytosol)
   Genes: UOX68809.1

5. (R)-3-Hydroxytetradecanoly-[acyl-carrier-protein]:UDP-N-acetyl-glucosamine 3-O-(3-hydroxytetradecanoyl)transferase, EC 2.3.1.129
   UDP-N-acetylglucosamine + H+ + HMA => UDP-3-O-(beta-hydroxymyristoyl)-N-acetylglucosamine + ACP  (cytosol)
   Genes: UOX68713.1 or UOX69336.1 or UOX72005.1

6. GTP:D-glycero-alpha-D-manno-heptose 1-phosphate guanylyltransferase, EC 2.7.7.71
   1-O-phosphonato-D-glycero-alpha-D-manno-heptopyranose + GTP <=> GDP-D-alpha-D-heptose + PPi  (cytosol)
   Genes: UOX68812.1

7. D-glycero-alpha-D-manno-heptose 7-phosphate aldose-ketose-isomerase, EC 5.3.1.28
   Sedoheptulose7-phosphate <=> (5R)-5-[(1R)-1-hydroxy-2-(phosphonatooxy)ethyl]-alpha-D-lyxopyranose  (cytosol)
   Genes: UOX68809.1

8. ATP:D-glycero-alpha-D-manno-heptose 7-phosphate 1-phosphotransferase, EC 2.7.1.168
   ATP + (5R)-5-[(1R)-1-hydroxy-2-(phosphonatooxy)ethyl]-alpha-D-lyxopyranose => (5R)-5-[(1R)-1-hydroxy-2-(phosphonatooxy)ethyl]-1-O-phosphonato-alpha-D-lyxopyranose + ADP + H+  (cytosol)
   Genes: UOX68811.1